One subsystem of filtered-Reactions.tbl (DriesClose/Validation-PaRMMoSaHN), a genome-scale metabolic model of an organism or community that the file does not name: 3 reactions and 2 genes.

reaction | equation | compartment | EC | gene rule | PMID
ATP:L-glutamate 5-phosphotransferase | ATP + L-Glutamate <=> ADP + L-Glutamyl 5-phosphate | cytosol | 2.7.2.11 | BCPNCO_16630 | -
L-glutamate-5-semialdehyde:NADP+ 5-oxidoreductase (phosphorylating) | H+ + NADPH + L-Glutamyl 5-phosphate => Phosphate + NADP + L-Glutamate5-semialdehyde | cytosol | 1.2.1.41 | BCPNCO_16635 | -
(S)-4-Amino-5-oxopentanoate:NADP+ 5-oxidoreductase | NADPH + L-Glutamyl 1-phosphate => Phosphate + NADP + L-Glutamate1-semialdehyde | cytosol | 1.2.1.41 | BCPNCO_16635 | -

Genes: BCPNCO_16630, BCPNCO_16635

Subsystem: L-Ndelta-acetylornithine biosynthesis